Cholesterol metabolism in Klebsiella pneumoniae subsp pneumoniae KPNIH18
Subsystem of AGORA2 Klebsiella pneumoniae subsp pneumoniae KPNIH18, a genome-scale metabolic model of Klebsiella pneumoniae subsp pneumoniae KPNIH18, version 2.01. It holds 6 reactions and 11 genes.
Reactions are grouped by the subsystem they have in other AGORA2 strains.

1. Dimethylallyltranstransferase, EC 2.5.1.1
   Dimethylallyl diphosphate + Isopentenyl diphosphate -> Geranyl diphosphate + Diphosphate  (cytoplasm)
   Genes: unknown gene and (WP_004151341.1 or KPNIH18_RS22195) and (KPNIH18_RS25680 or WP_002918380.1) and unknown gene

2. Geranyltranstransferase, EC 2.5.1.10
   Geranyl diphosphate + Isopentenyl diphosphate -> Farnesyl diphosphate + Diphosphate  (cytoplasm)
   Genes: unknown genes and (WP_004151341.1 or KPNIH18_RS22195) and (KPNIH18_RS25680 or WP_002918380.1)) or KPNIH18_RS22195 or WP_004151341.1

3. Farnesyltranstransferase, EC 2.5.1.29
   Farnesyl diphosphate + Isopentenyl diphosphate -> 2-trans,6-trans,10-trans-geranylgeranyl diphosphate(3-) + Diphosphate  (cytoplasm)
   Genes: WP_002918380.1 or KPNIH18_RS25680

4. Farnesyltranstransferase (Trans, Trans, Cis-Geranylgeranyl Diphosphate-Generating), EC 2.5.1.-
   Farnesyl diphosphate + Isopentenyl diphosphate -> Diphosphate + trans,trans,cis-Geranylgeranyl diphosphate  (cytoplasm)
   Genes: KPNIH18_RS09425

5. Squalene epoxidase (nad[c])
   H+ + NADH + O2 + squalene -> (S)-2,3-epoxysqualene + H2O + NAD+  (cytoplasm)
   Genes: WP_002882894.1 or WP_002907771.1 or WP_004151785.1 or WP_002907759.1

6. (S)-2,3-epoxysqualene synthase, EC 5.4.99.7
   lanosterol -> (S)-2,3-epoxysqualene  (cytoplasm)
   Genes: KPNIH18_RS13950 or WP_004151233.1

Genes: WP_004151341.1, KPNIH18_RS22195, KPNIH18_RS25680, WP_002918380.1, KPNIH18_RS09425, WP_002882894.1, WP_002907771.1, WP_004151785.1, WP_002907759.1, KPNIH18_RS13950, WP_004151233.1